Cardiolipin Biosynthesis CL(20:4(5Z,8Z,11Z,14Z)/18:4(6Z,9Z,12Z,15Z)/16:1(9Z)/20:4(5Z,8Z,11Z,14Z)) (SMP0244297)

Organism: Homo sapiens
Category: Metabolite Pathway / Metabolic

Description
Cardiolipin (CL) is an important component of the inner mitochondrial membrane where it constitutes about 20% of the total lipid composition. It is essential for the optimal function of numerous enzymes that are involved in mitochondrial energy metabolism (Wikipedia). Cardiolipin biosynthesis occurs mainly in the mitochondria, but there also exists an alternative synthesis route for CDP-diacylglycerol that takes place in the endoplasmic reticulum. This second route may supplement this pathway. All membrane-localized enzymes are coloured dark green in the image. First, dihydroxyacetone phosphate (or glycerone phosphate) from glycolysis is used by the cytosolic enzyme glycerol-3-phosphate dehydrogenase [NAD(+)] to synthesize sn-glycerol 3-phosphate. Second, the mitochondrial outer membrane enzyme glycerol-3-phosphate acyltransferase esterifies an acyl-group to the sn-1 position of sn-glycerol 3-phosphate to form 1-acyl-sn-glycerol 3-phosphate (lysophosphatidic acid or LPA). Third, the enzyme 1-acyl-sn-glycerol-3-phosphate acyltransferase converts LPA into phosphatidic acid (PA or 1,2-diacyl-sn-glycerol 3-phosphate) by esterifying an acyl-group to the sn-2 position of the glycerol backbone. PA is then transferred to the inner mitochondrial membrane to continue cardiolipin synthesis. Fourth, magnesium-dependent phosphatidate cytidylyltransferase catalyzes the conversion of PA into CDP-diacylglycerol. Fifth, CDP-diacylglycerol--glycerol-3-phosphate 3-phosphatidyltransferase synthesizes phosphatidylglycerophosphate (PGP). Sixth, phosphatidylglycerophosphatase and protein-tyrosine phosphatase dephosphorylates PGP to form phosphatidylglycerol (PG). Last, cardiolipin synthase catalyzes the synthesis of cardiolipin by transferring a phosphatidyl group from a second CDP-diacylglycerol to PG. It requires a divalent metal cation cofactor.

Proteins
Glycerol-3-phosphate dehydrogenase [NAD(+)], cytoplasmic (GPD1, P21695); 1-Acyl-sn-glycerol-3-phosphate acyltransferase epsilon (AGPAT5, Q9NUQ2); Phosphatidate cytidylyltransferase 2 (CDS2, O95674); CDP-diacylglycerol--glycerol-3-phosphate 3-phosphatidyltransferase, mitochondrial (PGS1, Q32NB8); Phosphatidylglycerophosphatase and protein-tyrosine phosphatase 1 (PTPMT1, Q8WUK0); Cardiolipin synthase (CRLS1, Q9UJA2); Glycerol-3-phosphate acyltransferase

Genes in the diagram
GPAM

Metabolites
Arachidonyl-CoA; CDP-DG(16:1(9Z)/20:4(5Z,8Z,11Z,14Z)); Coenzyme A; Cytidine monophosphate; Cytidine triphosphate; Dihydroxyacetone phosphate; Glycerol 3-phosphate; Hydrogen Ion; LysoPA(20:4(5Z,8Z,11Z,14Z)/0:0); NAD; NADH; PA(20:4(5Z,8Z,11Z,14Z)/18:4(6Z,9Z,12Z,15Z)); PG(16:0/16:0); Phosphate; Pyrophosphate; Stearidonoyl-CoA; Water

Reactions among these elements
1. Dihydroxyacetone phosphate + NADH => Glycerol 3-phosphate + NAD; catalysed by Glycerol-3-phosphate dehydrogenase [NAD(+)], cytoplasmic (GPD1)
2. Arachidonyl-CoA + Glycerol 3-phosphate => Coenzyme A + LysoPA(20:4(5Z,8Z,11Z,14Z)/0:0); catalysed by Glycerol-3-phosphate acyltransferase (GPAM)

References
PMID 16678169, PMID 21173190, PMID 22409430, PMID 18238778, PMID 24549054, PMID 7772607, PMID 14702039, PMID 17974005